Lactobacillus rhamnosus strain Lrh3 (Tjmoutinho/Lactobacillus): Galactose metabolism
Organism: Lacticaseibacillus rhamnosus
16 reactions and 23 genes.
The model file names no subsystems; reactions are grouped by the subsystem or pathway that their identifiers have in BiGG, VMH, KEGG or MetaCyc, so a group may be only a fragment of its pathway.

1. UDPglucose 4-epimerase (rxn00214_c), EC 5.1.3.2
   UDP-glucose <-> UDP-galactose  (cytosol)
   Genes: 47715_._157_._peg_._75 or 47715_._157_._peg_._85

2. UDP-D-galactopyranose furanomutase (rxn00358_c), EC 5.4.99.9
   UDP-galactose <-> UDP-D-galacto-1,4-furanose  (cytosol)
   Genes: 47715_._157_._peg_._755

3. UTP:alpha-D-galactose-1-phosphate uridylyltransferase (rxn00355_c), EC 2.7.7.10
   UTP + D-Galactose 1-phosphate <-> PPi + UDP-galactose  (cytosol)
   Genes: 47715_._157_._peg_._74

4. a-galactosidase (stachyose) (rxn02596_c), EC 3.2.1.22
   H2O + Stachyose -> Galactose + Melitose  (cytosol)
   Genes: 47715_._157_._peg_._1219 or 47715_._157_._peg_._1956

5. melibiose galactohydrolase (rxn00817_c), EC 3.2.1.22
   H2O + Melibiose <-> D-Glucose + Galactose  (cytosol)
   Genes: 47715_._157_._peg_._1219 or 47715_._157_._peg_._1956

6. ATP:D-galactose 1-phosphotransferase (rxn00808_c), EC 2.7.1.6
   ATP + Galactose <-> ADP + H+ + D-Galactose 1-phosphate  (cytosol)
   Genes: 47715_._157_._peg_._76

7. Raffinose galactohydrolase (rxn00818_c), EC 3.2.1.22
   H2O + Melitose -> Sucrose + Galactose  (cytosol)
   Genes: 47715_._157_._peg_._1219 or 47715_._157_._peg_._1956

8. sucrose glucohydrolase (rxn00575_c), EC 3.2.1.10, 3.2.1.20, 3.2.1.48
   H2O + Sucrose -> D-Glucose + D-Fructose  (cytosol)
   Genes: 47715_._157_._peg_._3009 or (47715_._157_._peg_._2190 or 47715_._157_._peg_._231 or 47715_._157_._peg_._2980 or 47715_._157_._peg_._902)

9. Lactose 6-phosphate 6-phosphogalactohydrolase (rxn02332_c), EC 3.2.1.85
   H2O + Lactose-6-phosphate -> beta-D-Glucose + 6-Phospho-D-galactose  (cytosol)
   Genes: 47715_._157_._peg_._2808 or 47715_._157_._peg_._78

10. D-Galactose 6-phosphate ketol-isomerase (rxn02318_c), EC 5.3.1.26
   6-Phospho-D-galactose <-> D-Tagatose 6-phosphate  (cytosol)
   Genes: 47715_._157_._peg_._60 or 47715_._157_._peg_._61

11. UTP:D-Tagatose 6-phosphate 1-phosphotransferase (rxn02316_c), EC 2.7.1.11
   UTP + D-Tagatose 6-phosphate <-> UDP + H+ + D-Tagatose 1,6-biphosphate  (cytosol)
   Genes: 47715_._157_._peg_._1465

12. CTP:D-Tagatose 6-phosphate 1-phosphotransferase (rxn02315_c), EC 2.7.1.11
   CTP + D-Tagatose 6-phosphate <-> H+ + CDP + D-Tagatose 1,6-biphosphate  (cytosol)
   Genes: 47715_._157_._peg_._1465

13. ATP:D-tagatose-6-phosphate 1-phosphotransferase (rxn02314_c), EC 2.7.1.11, 2.7.1.144, 2.7.1.56
   ATP + D-Tagatose 6-phosphate <-> ADP + H+ + D-Tagatose 1,6-biphosphate  (cytosol)
   Genes: ((47715_._157_._peg_._2975 or 47715_._157_._peg_._63) and 47715_._157_._peg_._1624) or 47715_._157_._peg_._1787 or 47715_._157_._peg_._1465 or 47715_._157_._peg_._76

14. ITP:D-Tagatose 6-phosphate 1-phosphotransferase (rxn02317_c), EC 2.7.1.11
   ITP + D-Tagatose 6-phosphate <-> H+ + IDP + D-Tagatose 1,6-biphosphate  (cytosol)
   Genes: 47715_._157_._peg_._1465

15. D-tagatose 1,6-bisphosphate D-glyceraldehyde-3-phosphate-lyase (glycerone-phosphate-forming) (rxn00787_c), EC 4.1.2.40
   D-Tagatose 1,6-biphosphate <-> Glycerone-phosphate + Glyceraldehyde3-phosphate  (cytosol)
   Genes: 47715_._157_._peg_._1738 or 47715_._157_._peg_._62

16. rxn03838 (rxn03838_c), EC 3.2.1.22
   H2O + Manninotriose -> Galactose + Melibiose  (cytosol)
   Genes: 47715_._157_._peg_._1219 or 47715_._157_._peg_._1956